A KEGG organism pathway
Organism: Rhizobium sp. SRDI969 (Prokaryotes > Bacteria > Alphaproteobacteria > Rhizobium)
Genes are placed on KEGG's reference pathway by orthology. The organism may not use every step.
Only part of this genome's gene assignments is listed here.

Reactions
- dTDP-glucose => dTDP-4-oxo-6-deoxy-D-glucose. dTDP-glucose <=> dTDP-4-oxo-6-deoxy-D-glucose + H2O (R06513, EC 4.2.1.46). Catalysed by dTDP-glucose 4,6-dehydratase: rfbB (N2A41_06965).
- dTDP-4-dehydro-beta-L-rhamnose => dTDP-L-rhamnose. dTDP-L-rhamnose + NADP+ <=> dTDP-4-dehydro-beta-L-rhamnose + NADPH + H+ (R02777, EC 1.1.1.133). Catalysed by dTDP-4-dehydrorhamnose reductase: rfbD (N2A41_06960).

Name of this pathway: Polyketide sugar unit biosynthesis - Rhizobium sp. SRDI969
KEGG pathway rhis00523
Class: Metabolism > Metabolism of terpenoids and polyketides
